One subsystem of Lactobacillus rhamnosus strain 40f (Tjmoutinho/Lactobacillus), a genome-scale metabolic model of Lacticaseibacillus rhamnosus: 7 reactions and 3 genes.
The model file names no subsystems; reactions are grouped by the subsystem or pathway that their identifiers have in BiGG, VMH, KEGG or MetaCyc, so a group may be only a fragment of its pathway.

1. rxn04723, EC 1.2.1.-
   H2O + NAD + 3-Methylsalicylaldehyde <=> NADH + 2 H+ + 3-Methylsalicylate  (cytosol)
   Genes: 47715__SBML_DOTcSBML_DOT__peg_._769

2. (2-naphthyl)methanol:NAD+ oxidoreductase, EC 1.1.1.1
   NAD + (2-Naphthyl)methanol <=> NADH + H+ + 2-Naphthaldehyde  (cytosol)
   Genes: 47715__SBML_DOTcSBML_DOT__peg_._1286 or 47715__SBML_DOTcSBML_DOT__peg_._968

3. rxn04737, EC 1.2.1.-
   H2O + NAD + 2-Naphthaldehyde <=> NADH + 2 H+ + 2-Naphthoic acid  (cytosol)
   Genes: 47715__SBML_DOTcSBML_DOT__peg_._769

4. salicylaldehyde:NAD+ oxidoreductase, EC 1.2.1.-, 1.2.1.65
   H2O + NAD + Salicylaldehyde <=> NADH + 2 H+ + SALC  (cytosol)
   Genes: 47715__SBML_DOTcSBML_DOT__peg_._769

5. 1-hydroxymethylnaphthalene:NAD+ oxidoreductase, EC 1.1.1.1
   NAD + 1-Naphthalenemethanol <=> NADH + H+ + 1-Naphthaldehyde  (cytosol)
   Genes: 47715__SBML_DOTcSBML_DOT__peg_._1286 or 47715__SBML_DOTcSBML_DOT__peg_._968

6. rxn04727, EC 1.2.1.-
   H2O + NAD + 1-Naphthaldehyde <=> NADH + 2 H+ + 1-Naphthoic acid  (cytosol)
   Genes: 47715__SBML_DOTcSBML_DOT__peg_._769

7. rxn04744, EC 1.2.1.-
   H2O + NAD + 4-Hydroxymethylsalicylaldehyde <=> NADH + 2 H+ + 4-Hydroxymethylsalicylate  (cytosol)
   Genes: 47715__SBML_DOTcSBML_DOT__peg_._769

Subsystem: Naphthalene degradation